Androgen and estrogen synthesis and metabolism in Homo sapiens
Subsystem of reconB (resendislab/Modeling_Heterogeneity_Cancer_Metabolism_MICOM), a genome-scale metabolic model of Homo sapiens. It holds 12 reactions and 5 genes.

1. RE1635, EC 2.5.1.18
   glutathionate(1-) + 17beta-estradiol-2,3-quinone <=> 2-hydroxy-17beta-estradiol-4-S-glutathione  (mitochondrion)
   Genes: GSTK1 or GSTZ1 or MGST1
   Evidence: PMID 9705753

2. RE1635, EC 2.5.1.18
   glutathionate(1-) + 17beta-estradiol-2,3-quinone <=> 2-hydroxy-17beta-estradiol-4-S-glutathione  (endoplasmic reticulum)
   Genes: MGST1 or MGST2 or MGST3
   Evidence: PMID 9705753

3. RE1815, EC 2.5.1.18
   glutathionate(1-) + estrone-2,3-quinone <=> 2-hydroxyestrone-1-S-glutathione  (mitochondrion)
   Genes: GSTK1 or GSTZ1 or MGST1
   Evidence: PMID 12119004, 9380738

4. RE1815, EC 2.5.1.18
   glutathionate(1-) + estrone-2,3-quinone <=> 2-hydroxyestrone-1-S-glutathione  (endoplasmic reticulum)
   Genes: MGST1 or MGST2 or MGST3
   Evidence: PMID 12119004, 9380738

5. RE1816, EC 2.5.1.18
   glutathionate(1-) + 17beta-estradiol-3,4-quinone <=> 4-hydroxy-17beta-estradiol-2-S-glutathione  (mitochondrion)
   Genes: GSTK1 or GSTZ1 or MGST1
   Evidence: PMID 12119004, 9380738

6. RE1816, EC 2.5.1.18
   glutathionate(1-) + 17beta-estradiol-3,4-quinone <=> 4-hydroxy-17beta-estradiol-2-S-glutathione  (endoplasmic reticulum)
   Genes: MGST1 or MGST2 or MGST3
   Evidence: PMID 12119004, 9380738

7. RE1817, EC 2.5.1.18
   glutathionate(1-) + estrone-3,4-quinone <=> 4-hydroxyestrone-2-S-glutathione  (mitochondrion)
   Genes: GSTK1 or GSTZ1 or MGST1
   Evidence: PMID 12119004, 9380738

8. RE1817, EC 2.5.1.18
   glutathionate(1-) + estrone-3,4-quinone <=> 4-hydroxyestrone-2-S-glutathione  (endoplasmic reticulum)
   Genes: MGST1 or MGST2 or MGST3
   Evidence: PMID 12119004, 9380738

9. RE2318, EC 2.5.1.18
   glutathionate(1-) + 17beta-estradiol-2,3-quinone <=> 2-hydroxy-17beta-estradiol-1-S-glutathione  (mitochondrion)
   Genes: GSTK1 or GSTZ1 or MGST1
   Evidence: PMID 9380738

10. RE2318, EC 2.5.1.18
   glutathionate(1-) + 17beta-estradiol-2,3-quinone <=> 2-hydroxy-17beta-estradiol-1-S-glutathione  (endoplasmic reticulum)
   Genes: MGST1 or MGST2 or MGST3
   Evidence: PMID 9380738

11. RE2319, EC 2.5.1.18
   glutathionate(1-) + estrone-2,3-quinone <=> 2-hydroxyestrone-4-S-glutathione  (mitochondrion)
   Genes: GSTK1 or GSTZ1 or MGST1
   Evidence: PMID 9380738

12. RE2319, EC 2.5.1.18
   glutathionate(1-) + estrone-2,3-quinone <=> 2-hydroxyestrone-4-S-glutathione  (endoplasmic reticulum)
   Genes: MGST1 or MGST2 or MGST3
   Evidence: PMID 9380738